Pathway: Metabolic pathways - Leishmania infantum (part 4 of 5)
KEGG pathway lif01100
Organism: Leishmania infantum (Eukaryotes > Protists > Euglenozoa > Kinetoplasts)
Projected from a reference pathway through KEGG orthologs, so not all of it need apply to this organism.

## Further reactions
* L-Cysteate <=> 3-Sulfopyruvate. L-Cysteate + 2-Oxoglutarate <=> 3-Sulfopyruvate + L-Glutamate (R02433, EC 2.6.1.1). Catalysed by aspartate aminotransferase, cytoplasmic: LINJ_35_0840; aspartate aminotransferase, mitochondrial: LINJ_24_0370.
* Pyruvate <=> Mercaptopyruvate. Mercaptopyruvate + Thioredoxin <=> Hydrogen sulfide + Pyruvate + Thioredoxin disulfide (R03105, EC 2.8.1.2). Catalysed by thiosulfate/3-mercaptopyruvate sulfurtransferase: MST (LINJ_05_0970).
* 3-Sulfinylpyruvate <=> 3-Sulfino-L-alanine. 3-Sulfino-L-alanine + 2-Oxoglutarate <=> 3-Sulfinylpyruvate + L-Glutamate (R02619, EC 2.6.1.1). Catalysed by aspartate aminotransferase, cytoplasmic: LINJ_35_0840; aspartate aminotransferase, mitochondrial: LINJ_24_0370.
* L-Cysteine + [Enzyme]-cysteine <=> [Enzyme]-S-sulfanylcysteine. [Enzyme]-cysteine + L-Cysteine <=> [Enzyme]-S-sulfanylcysteine + L-Alanine (R07460, EC 2.8.1.7). Catalysed by cysteine desulfurase: LINJ_27_0930.
* Mercaptopyruvate <=> L-Cysteine. L-Cysteine + 2-Oxoglutarate <=> Mercaptopyruvate + Glutamate (R00896, EC 2.6.1.1). Catalysed by aspartate aminotransferase, cytoplasmic: LINJ_35_0840; aspartate aminotransferase, mitochondrial: LINJ_24_0370.
* Phosphoenolpyruvate <=> Pyruvate. Nucleoside triphosphate + Pyruvate <=> NDP + Phosphoenolpyruvate (R02320, EC 2.7.1.40). Catalysed by pyruvate kinase: LINJ_35_0030.
* 2-Oxoglutarate <=> Succinyl-CoA. 2-Oxoglutarate + CoA + NAD+ <=> Succinyl-CoA + CO2 + NADH + H+ (R08549, EC 1.2.1.105). Catalysed by 2-oxoglutarate dehydrogenase E1 component: LINJ_27_0740, LINJ_36_3630; dihydrolipoyl dehydrogenase: GCVL-1, LINJ_31_2710, LINJ_31_2720, GCVL-2; 2-oxoglutarate dehydrogenase E2 component (dihydrolipoamide succinyltransferase): LINJ_28_2600.
* trans,trans-Farnesyl diphosphate <=> Squalene. 2 trans,trans-Farnesyl diphosphate + NADPH + H+ <=> Squalene + 2 Diphosphate + NADP+ (R06223, EC 2.5.1.21). Catalysed by farnesyl-diphosphate farnesyltransferase: LINJ_31_3050.
* Lanosterol <=> 4,4-Dimethyl-5alpha-cholesta-8,14,24-trien-3beta-ol. Lanosterol + 6 Reduced ferredoxin + 6 H+ + 3 Oxygen <=> 4,4-Dimethyl-5alpha-cholesta-8,14,24-trien-3beta-ol + Formate + 6 Oxidized ferredoxin + 4 H2O (R12323, EC 1.14.15.36). Catalysed by sterol 14alpha-demethylase: LINJ_11_1100.
* Succinate semialdehyde <=> 2,4-Dihydroxyhept-2-enedioate. Succinate semialdehyde + Pyruvate <=> 2,4-Dihydroxyhept-2-enedioate (R01647, EC 4.1.2.52). Catalysed by 4-hydroxy-2-oxoheptanedioate aldolase: LINJ_25_2090.
* 2-Methylpropanoyl-CoA <=> 2-Methylprop-2-enoyl-CoA. 2-Methylpropanoyl-CoA + Acceptor <=> 2-Methylprop-2-enoyl-CoA + Reduced acceptor (R02661, EC 1.3.8.5, 1.3.8.7). Catalysed by acyl-CoA dehydrogenase: LINJ_06_0910; short-chain 2-methylacyl-CoA dehydrogenase: LINJ_35_2780.
* 2-Methylprop-2-enoyl-CoA <=> (S)-3-Hydroxyisobutyryl-CoA. 2-Methylprop-2-enoyl-CoA + H2O <=> (S)-3-Hydroxyisobutyryl-CoA (R04224, EC 4.2.1.17). Catalysed by enoyl-CoA hydratase: LINJ_29_2420.
* (S)-3-Hydroxyisobutyryl-CoA <=> (S)-3-Hydroxyisobutyrate. (S)-3-Hydroxyisobutyryl-CoA + H2O <=> CoA + (S)-3-Hydroxyisobutyrate (R05064, EC 3.1.2.4). Catalysed by 3-hydroxyisobutyryl-CoA hydrolase: LINJ_32_3810, LINJ_32_3820, LINJ_32_3830.
* (S)-Methylmalonate semialdehyde <=> Methylmalonate. (S)-Methylmalonate semialdehyde + NAD+ + H2O <=> Methylmalonate + NADH + H+ (R03869, EC 1.2.1.3). Catalysed by aldehyde dehydrogenase (NAD+): ALDH2.
* 2-Methylpropanoyl-CoA <=> [Dihydrolipoyllysine-residue (2-methylpropanoyl)transferase] S-(2-methylpropanoyl)dihydrolipoyllysine. 2-Methylpropanoyl-CoA + Enzyme N6-(dihydrolipoyl)lysine <=> CoA + [Dihydrolipoyllysine-residue (2-methylpropanoyl)transferase] S-(2-methylpropanoyl)dihydrolipoyllysine (R02662, EC 2.3.1.168). Catalysed by 2-oxoisovalerate dehydrogenase E2 component (dihydrolipoyl transacylase): LINJ_05_0180.
* Phenylpyruvate <=> 2-Hydroxy-3-phenylpropenoate (R01378, EC 5.3.2.1). Catalysed by phenylpyruvate tautomerase: MIF1 (LINJ_33_1840).
* L-Phenylalanine <=> L-Tyrosine. Tetrahydrobiopterin + L-Phenylalanine + Oxygen <=> Dihydrobiopterin + L-Tyrosine + H2O (R01795, EC 1.14.16.1). Catalysed by phenylalanine-4-hydroxylase: PAH (LINJ_28_1390).
* 3-(4-Hydroxyphenyl)pyruvate <=> 2-Hydroxy-3-(4-hydroxyphenyl)propenoate (R03342, EC 5.3.2.1). Catalysed by phenylpyruvate tautomerase: MIF1.
* Caffeate <=> Caffeoyl-CoA. ATP + Caffeate + CoA <=> AMP + Diphosphate + Caffeoyl-CoA (R01943, EC 6.2.1.12). Catalysed by 4-coumarate--CoA ligase: LINJ_19_0940, LINJ_19_0950, LINJ_19_0960, LINJ_19_0970.
* Ferulate <=> Feruloyl-CoA. ATP + Ferulate + CoA <=> AMP + Diphosphate + Feruloyl-CoA (R02194, EC 6.2.1.12). Catalysed by 4-coumarate--CoA ligase: LINJ_19_0940, LINJ_19_0950, LINJ_19_0960, LINJ_19_0970.
* Sinapate <=> Sinapoyl-CoA. ATP + Sinapate + CoA <=> AMP + Diphosphate + Sinapoyl-CoA (R02221, EC 6.2.1.12). Catalysed by 4-coumarate--CoA ligase: LINJ_19_0940, LINJ_19_0950, LINJ_19_0960, LINJ_19_0970.
* 5-Hydroxyferulic acid <=> 5-Hydroxyferuloyl-CoA. 5-Hydroxyferulic acid + CoA + ATP <=> 5-Hydroxyferuloyl-CoA + AMP + Diphosphate (R06583, EC 6.2.1.12). Catalysed by 4-coumarate--CoA ligase: LINJ_19_0940, LINJ_19_0950, LINJ_19_0960, LINJ_19_0970.
* D-Ribulose 5-phosphate <=> D-Ribulose. ATP + D-Ribulose <=> ADP + D-Ribulose 5-phosphate (R01526, EC 2.7.1.16). Catalysed by L-ribulokinase: LINJ_36_0060.
* GMP <=> GDP. GDP + H2O <=> GMP + Orthophosphate (R00328, EC 3.6.1.6). Catalysed by ectonucleoside triphosphate diphosphohydrolase 5/6: LINJ_15_0030.
* Guanosine 3'-diphosphate 5'-triphosphate <=> Guanosine 3',5'-bis(diphosphate). Guanosine 3'-diphosphate 5'-triphosphate + H2O <=> Guanosine 3',5'-bis(diphosphate) + Orthophosphate (R03409, EC 3.6.1.11). Catalysed by exopolyphosphatase: LINJ_01_0310.
* GDP <=> GTP. GTP + Pyruvate <=> GDP + Phosphoenolpyruvate (R00430, EC 2.7.1.40). Catalysed by pyruvate kinase: LINJ_35_0030.
* GTP <=> 3',5'-Cyclic GMP. GTP <=> 3',5'-Cyclic GMP + Diphosphate (R00434, EC 4.6.1.1). Catalysed by adenylate cyclase: RAC-A (LINJ_17_0120), LINJ_17_0130, RAC-B2 (LINJ_17_0140), RAC-B1 (LINJ_17_0160).
* 3',5'-Cyclic GMP <=> GMP. 3',5'-Cyclic GMP + H2O <=> GMP (R01234, EC 3.1.4.17). Catalysed by 3',5'-cyclic-nucleotide phosphodiesterase: PDEA (LINJ_18_1100).
* Guanosine <=> Guanine. Guanosine + H2O <=> Guanine + D-Ribose (R01677, EC 3.2.2.1). Catalysed by purine nucleosidase: LINJ_29_2910.
* Guanine <=> GMP. GMP + Diphosphate <=> Guanine + 5-Phospho-alpha-D-ribose 1-diphosphate (R01229, EC 2.4.2.8). Catalysed by hypoxanthine phosphoribosyltransferase: HGPRT (LINJ_21_0980).
* Xanthosine <=> Xanthine. Xanthosine + H2O <=> Xanthine + D-Ribose (R02143, EC 3.2.2.1). Catalysed by purine nucleosidase: LINJ_29_2910.
* Xanthine <=> Xanthosine 5'-phosphate. Xanthosine 5'-phosphate + Diphosphate <=> Xanthine + 5-Phospho-alpha-D-ribose 1-diphosphate (R02142, EC 2.4.2.8). Catalysed by hypoxanthine phosphoribosyltransferase: HGPRT.
* dGTP <=> dGMP. dGTP + H2O <=> dGMP + Diphosphate (R01855, EC 3.6.1.-). Catalysed by XTP/dITP diphosphohydrolase: LINJ_36_4860.
* Deoxyguanosine <=> dGMP. dGMP + H2O <=> Deoxyguanosine + Orthophosphate (R01968, EC 3.1.3.89). Catalysed by 5'-deoxynucleotidase: LINJ_35_4170.
* Dihydrofolate <=> Folate. Dihydrofolate + NAD+ <=> Folate + NADH + H+ (R02235, EC 1.5.1.3). Catalysed by dihydrofolate reductase / thymidylate synthase: DHFR-TS.
* Folate <=> Tetrahydrofolate. Tetrahydrofolate + 2 NAD+ <=> Folate + 2 NADH + 2 H+ (R00937, EC 1.5.1.3). Catalysed by dihydrofolate reductase / thymidylate synthase: DHFR-TS.
* 5,10-Methylenetetrahydrofolate <=> 5-Methyltetrahydrofolate. 5-Methyltetrahydrofolate + NADP+ <=> 5,10-Methylenetetrahydrofolate + NADPH + H+ (R01224, EC 1.5.1.20). Catalysed by methylenetetrahydrofolate reductase [NAD(P)H]: LINJ_36_6670.
* Tetrahydrofolate <=> 10-Formyltetrahydrofolate. L-Methionyl-tRNA + 10-Formyltetrahydrofolate <=> Tetrahydrofolate + N-Formylmethionyl-tRNA (R03940, EC 2.1.2.9). Catalysed by methionyl-tRNA formyltransferase: LINJ_32_2390.
* Folate <=> Tetrahydrofolate. Tetrahydrofolate + 2 NADP+ <=> Folate + 2 NADPH + 2 H+ (R00940, EC 1.5.1.3). Catalysed by dihydrofolate reductase / thymidylate synthase: DHFR-TS.
* Dihydrofolate <=> Folate. Dihydrofolate + NADP+ <=> Folate + NADPH + H+ (R02236, EC 1.5.1.3). Catalysed by dihydrofolate reductase / thymidylate synthase: DHFR-TS.
* Thiosulfate <=> Sulfite. Thiosulfate + Cyanide ion <=> Sulfite + Thiocyanate (R01931, EC 2.8.1.1). Catalysed by thiosulfate/3-mercaptopyruvate sulfurtransferase: MST.
* AMP <=> Adenosine. ATP + Adenosine <=> ADP + AMP (R00185, EC 2.7.1.20). Catalysed by adenosine kinase: LINJ_30_0940, LINJ_34_3380.
* Adenosine <=> Adenine. Adenosine + H2O <=> Adenine + D-Ribose (R01245, EC 3.2.2.1). Catalysed by purine nucleosidase: LINJ_29_2910.
* AMP <=> Adenine. AMP + Diphosphate <=> Adenine + 5-Phospho-alpha-D-ribose 1-diphosphate (R00190, EC 2.4.2.7). Catalysed by adenine phosphoribosyltransferase: APRT (LINJ_26_0120).
* ATP <=> 3',5'-Cyclic AMP. ATP <=> 3',5'-Cyclic AMP + Diphosphate (R00089, EC 4.6.1.1). Catalysed by adenylate cyclase: RAC-A, LINJ_17_0130, RAC-B2, RAC-B1.
* 3',5'-Cyclic AMP <=> AMP. 3',5'-Cyclic AMP + H2O <=> AMP (R00191, EC 3.1.4.17, 3.1.4.53). Catalysed by 3',5'-cyclic-nucleotide phosphodiesterase: PDEA; cAMP-specific phosphodiesterase 4: LINJ_29_2790; cAMP-specific phosphodiesterase: LINJ_15_1540, LINJ_15_1550.
* dATP <=> dADP. dATP + Pyruvate <=> dADP + Phosphoenolpyruvate (R01138, EC 2.7.1.40). Catalysed by pyruvate kinase: LINJ_35_0030.
* dADP <=> dAMP. ATP + dAMP <=> ADP + dADP (R01547, EC 2.7.4.3). Catalysed by adenylate kinase: LINJ_04_0960, LINJ_21_1490, LINJ_25_2480, LINJ_34_0120, LINJ_34_0130, LINJ_36_1410; adenylate kinase: LINJ_30_1880.
* dAMP <=> Deoxyadenosine. dAMP + H2O <=> Deoxyadenosine + Orthophosphate (R02088, EC 3.1.3.89). Catalysed by 5'-deoxynucleotidase: LINJ_35_4170.
* Deoxyadenosine <=> Deoxyinosine. Deoxyadenosine + H2O <=> Deoxyinosine + Ammonia (R02556, EC 3.5.4.4). Catalysed by adenosine deaminase: AAH.
* 1-(5'-Phosphoribosyl)-5-amino-4-imidazolecarboxamide <=> 5-Amino-4-imidazolecarboxyamide. 1-(5'-Phosphoribosyl)-5-amino-4-imidazolecarboxamide + Diphosphate <=> 5-Amino-4-imidazolecarboxyamide + 5-Phospho-alpha-D-ribose 1-diphosphate (R04378, EC 2.4.2.7). Catalysed by adenine phosphoribosyltransferase: APRT.
* Inosine <=> Hypoxanthine. Inosine + H2O <=> Hypoxanthine + D-Ribose (R01770, EC 3.2.2.1, 3.2.2.2). Catalysed by purine nucleosidase: LINJ_29_2910; inosine/uridine nucleosidase: NH (LINJ_18_1570).
* IMP <=> Hypoxanthine. IMP + Diphosphate <=> Hypoxanthine + 5-Phospho-alpha-D-ribose 1-diphosphate (R01132, EC 2.4.2.8). Catalysed by hypoxanthine phosphoribosyltransferase: HGPRT.
* IMP <=> GMP. IMP + Ammonia + NADP+ <=> GMP + NADPH + H+ (R01134, EC 1.7.1.7). Catalysed by GMP reductase: LINJ_17_0870.
* Dimethylallyl diphosphate <=> tRNA containing 6-isopentenyladenosine. Dimethylallyl diphosphate + tRNA adenine <=> Diphosphate + tRNA containing 6-isopentenyladenosine (R01122, EC 2.5.1.75). Catalysed by tRNA dimethylallyltransferase: LINJ_29_0980.
* 3-Methyl-2-oxobutanoic acid <=> [Dihydrolipoyllysine-residue (2-methylpropanoyl)transferase] S-(2-methylpropanoyl)dihydrolipoyllysine. 3-Methyl-2-oxobutanoic acid + Enzyme N6-(lipoyl)lysine <=> [Dihydrolipoyllysine-residue (2-methylpropanoyl)transferase] S-(2-methylpropanoyl)dihydrolipoyllysine + CO2 (R01701, EC 1.2.4.4). Catalysed by 2-oxoisovalerate dehydrogenase E1 component subunit alpha: LINJ_21_1670; 2-oxoisovalerate dehydrogenase E1 component subunit beta: LINJ_35_0050.
* 2-Oxobutanoate <=> 2-(alpha-Hydroxypropyl)thiamine diphosphate. 2-Oxobutanoate + Thiamin diphosphate <=> 2-(alpha-Hydroxypropyl)thiamine diphosphate + CO2 (R10996, EC 1.2.4.4). Catalysed by 2-oxoisovalerate dehydrogenase E1 component subunit alpha: LINJ_21_1670; 2-oxoisovalerate dehydrogenase E1 component subunit beta: LINJ_35_0050.
* 2-(alpha-Hydroxypropyl)thiamine diphosphate <=> Enzyme N6-(S-propyldihydrolipoyl)lysine. 2-(alpha-Hydroxypropyl)thiamine diphosphate + Enzyme N6-(lipoyl)lysine <=> Enzyme N6-(S-propyldihydrolipoyl)lysine + Thiamin diphosphate (R10997, EC 1.2.4.4). Catalysed by 2-oxoisovalerate dehydrogenase E1 component subunit alpha: LINJ_21_1670; 2-oxoisovalerate dehydrogenase E1 component subunit beta: LINJ_35_0050.
* (S)-3-Methyl-2-oxopentanoic acid <=> [Dihydrolipoyllysine-residue (2-methylpropanoyl)transferase] S-(2-methylbutanoyl)dihydrolipoyllysine. (S)-3-Methyl-2-oxopentanoic acid + Enzyme N6-(lipoyl)lysine <=> [Dihydrolipoyllysine-residue (2-methylpropanoyl)transferase] S-(2-methylbutanoyl)dihydrolipoyllysine + CO2 (R04225, EC 1.2.4.4). Catalysed by 2-oxoisovalerate dehydrogenase E1 component subunit alpha: LINJ_21_1670; 2-oxoisovalerate dehydrogenase E1 component subunit beta: LINJ_35_0050.
* (S)-2-Methylbutanoyl-CoA <=> [Dihydrolipoyllysine-residue (2-methylpropanoyl)transferase] S-(2-methylbutanoyl)dihydrolipoyllysine. (S)-2-Methylbutanoyl-CoA + Enzyme N6-(dihydrolipoyl)lysine <=> CoA + [Dihydrolipoyllysine-residue (2-methylpropanoyl)transferase] S-(2-methylbutanoyl)dihydrolipoyllysine (R03174, EC 2.3.1.168). Catalysed by 2-oxoisovalerate dehydrogenase E2 component (dihydrolipoyl transacylase): LINJ_05_0180.
* D-Fructose <=> D-Fructose 6-phosphate. ATP + D-Fructose <=> ADP + D-Fructose 6-phosphate (R00760, EC 2.7.1.1). Catalysed by hexokinase: LINJ_21_0300, LINJ_21_0310.
* D-Fructose 1-phosphate <=> Glycerone phosphate. D-Fructose 1-phosphate <=> Glycerone phosphate + D-Glyceraldehyde (R02568, EC 4.1.2.13). Catalysed by fructose-bisphosphate aldolase, class I: ALD.
* alpha-D-Glucose <=> beta-D-Glucose (R01602, EC 5.1.3.3). Catalysed by aldose 1-epimerase: LINJ_23_0470, LINJ_35_0990.
* beta-D-Glucose <=> beta-D-Glucose 6-phosphate. ATP + beta-D-Glucose <=> ADP + beta-D-Glucose 6-phosphate (R01600, EC 2.7.1.1, 2.7.1.2). Catalysed by hexokinase: LINJ_21_0300, LINJ_21_0310; glucokinase: LINJ_36_2450.
* Cytidine <=> Uridine. Cytidine + H2O <=> Uridine + Ammonia (R01878, EC 3.5.4.5). Catalysed by cytidine deaminase: LINJ_17_0410.
* Uridine <=> Uracil. Uridine + H2O <=> Uracil + D-Ribose (R01080, EC 3.2.2.3). Catalysed by inosine/uridine nucleosidase: NH.
* CMP <=> Cytidine. ATP + Cytidine <=> ADP + CMP (R00513, EC 2.7.1.48). Catalysed by uridine kinase: LINJ_31_2560.
* CMP <=> Cytidine. UTP + Cytidine <=> UDP + CMP (R00516). Catalysed by uridine kinase: LINJ_31_2560.
* CMP <=> Cytidine. GTP + Cytidine <=> GDP + CMP (R00517, EC 2.7.1.48). Catalysed by uridine kinase: LINJ_31_2560.
* CMP <=> Cytidine. dATP + Cytidine <=> dADP + CMP (R01548). Catalysed by uridine kinase: LINJ_31_2560.
* CMP <=> Cytidine. dGTP + Cytidine <=> dGDP + CMP (R02091). Catalysed by uridine kinase: LINJ_31_2560.
* CMP <=> Cytidine. dCTP + Cytidine <=> dCDP + CMP (R02371). Catalysed by uridine kinase: LINJ_31_2560.
* CMP <=> Cytidine. dUTP + Cytidine <=> dUDP + CMP (R02372). Catalysed by uridine kinase: LINJ_31_2560.
* CDP <=> CMP. ATP + CMP <=> ADP + CDP (R00512, EC 2.7.4.14). Catalysed by UMP-CMP kinase 2, mitochondrial: LINJ_01_0090.
* dUDP <=> dUMP. ATP + dUMP <=> ADP + dUDP (R02098, EC 2.7.4.9). Catalysed by dTMP kinase: LINJ_10_0040.
* L-Serine <=> D-Serine (R00589, EC 5.1.1.18). Catalysed by serine racemase: LINJ_06_0760.
* L-Serine <=> L-Cysteine. L-Serine + Hydrogen sulfide <=> L-Cysteine + H2O (R00891, EC 4.2.1.22). Catalysed by cystathionine beta-synthase: CYSB.
* L-Serine <=> 5,10-Methylenetetrahydromethanopterin. L-Serine + 5,6,7,8-Tetrahydromethanopterin <=> 5,10-Methylenetetrahydromethanopterin + Glycine + H2O (R09099, EC 2.1.2.1). Catalysed by glycine hydroxymethyltransferase: SHMT-S, SHMT-L.
* D-Glycerate <=> 2-Hydroxy-3-oxopropanoate. D-Glycerate + NAD+ <=> 2-Hydroxy-3-oxopropanoate + NADH + H+ (R01745, EC 1.1.1.60). Catalysed by 2-hydroxy-3-oxopropionate reductase: LINJ_30_0170.
* D-Glycerate <=> 2-Hydroxy-3-oxopropanoate. D-Glycerate + NADP+ <=> 2-Hydroxy-3-oxopropanoate + NADPH + H+ (R01747, EC 1.1.1.60). Catalysed by 2-hydroxy-3-oxopropionate reductase: LINJ_30_0170.
* Heme <=> Heme O. Heme + H2O + trans,trans-Farnesyl diphosphate <=> Heme O + Diphosphate (R07411, EC 2.5.1.141). Catalysed by heme o synthase: LINJ_23_1920.
* Heme O <=> Heme A. Heme O + H2O + 2 Acceptor <=> Heme A + 2 Reduced acceptor (R07412, EC 1.17.99.9). Catalysed by heme a synthase: LINJ_28_2880.
* Hydroxyproline <=> L-1-Pyrroline-3-hydroxy-5-carboxylate. Hydroxyproline + NAD+ <=> L-1-Pyrroline-3-hydroxy-5-carboxylate + NADH + H+ (R03291, EC 1.5.1.2). Catalysed by pyrroline-5-carboxylate reductase: P5CR.
* Hydroxyproline <=> L-1-Pyrroline-3-hydroxy-5-carboxylate. Hydroxyproline + NADP+ <=> L-1-Pyrroline-3-hydroxy-5-carboxylate + NADPH + H+ (R03293, EC 1.5.1.2). Catalysed by pyrroline-5-carboxylate reductase: P5CR.
* alpha-D-Ribose 1-phosphate <=> D-Ribose 5-phosphate (R01057, EC 5.4.2.2). Catalysed by phosphoglucomutase: LINJ_21_0700, LINJ_34_3580.
* UMP <=> Uracil. UMP + Diphosphate <=> Uracil + 5-Phospho-alpha-D-ribose 1-diphosphate (R00966, EC 2.4.2.9). Catalysed by uracil phosphoribosyltransferase: LINJ_34_1110.
* UMP <=> Uridine. UTP + Uridine <=> UDP + UMP (R00967). Catalysed by uridine kinase: LINJ_31_2560.
* UMP <=> Uridine. GTP + Uridine <=> GDP + UMP (R00968, EC 2.7.1.48). Catalysed by uridine kinase: LINJ_31_2560.
* UMP <=> Uridine. ITP + Uridine <=> IDP + UMP (R00970). Catalysed by uridine kinase: LINJ_31_2560.
* UMP <=> Uridine. dGTP + Uridine <=> dGDP + UMP (R01880). Catalysed by uridine kinase: LINJ_31_2560.
* UMP <=> Uridine. dTTP + Uridine <=> dTDP + UMP (R02097). Catalysed by uridine kinase: LINJ_31_2560.
* UMP <=> Uridine. dCTP + Uridine <=> dCDP + UMP (R02327). Catalysed by uridine kinase: LINJ_31_2560.
* UMP <=> Uridine. dUTP + Uridine <=> dUDP + UMP (R02332). Catalysed by uridine kinase: LINJ_31_2560.
* Thiamin diphosphate <=> Thiamin triphosphate. Thiamin diphosphate + ADP <=> Thiamin triphosphate + AMP (R11319, EC 2.7.4.3). Catalysed by adenylate kinase: LINJ_04_0960, LINJ_21_1490, LINJ_25_2480, LINJ_34_0120, LINJ_34_0130, LINJ_36_1410.
* 1-Phosphatidyl-D-myo-inositol <=> Inositol 1-phosphate. 1-Phosphatidyl-D-myo-inositol + H2O <=> Inositol 1-phosphate + 1,2-Diacyl-sn-glycerol (R03332, EC 3.1.4.11). Catalysed by phosphatidylinositol phospholipase C, delta: LINJ_22_1530, LINJ_30_2970.
* Inositol 1-phosphate <=> myo-Inositol. Inositol 1-phosphate + H2O <=> myo-Inositol + Orthophosphate (R01185, EC 3.1.3.25). Catalysed by myo-inositol-1(or 4)-monophosphatase: LINJ_17_1510.
* myo-Inositol + CDP-diacylglycerol <=> 1-Phosphatidyl-D-myo-inositol. CDP-diacylglycerol + myo-Inositol <=> CMP + 1-Phosphatidyl-D-myo-inositol (R01802, EC 2.7.8.11). Catalysed by CDP-diacylglycerol--inositol 3-phosphatidyltransferase: LINJ_26_2500.
* 1-Phosphatidyl-D-myo-inositol <=> 1-Phosphatidyl-1D-myo-inositol 3-phosphate. ATP + 1-Phosphatidyl-D-myo-inositol <=> ADP + 1-Phosphatidyl-1D-myo-inositol 3-phosphate (R03362, EC 2.7.1.137). Catalysed by phosphatidylinositol 3-kinase: LINJ_20_1140, LINJ_24_2090.
* 1-Phosphatidyl-1D-myo-inositol 4-phosphate <=> 1-Phosphatidyl-D-myo-inositol 4,5-bisphosphate. 1-Phosphatidyl-D-myo-inositol 4,5-bisphosphate + H2O <=> 1-Phosphatidyl-1D-myo-inositol 4-phosphate + Orthophosphate (R04404, EC 3.1.3.36). Catalysed by inositol polyphosphate 5-phosphatase INPP5B/F: LINJ_15_1210.
* (GlcN)1 (Ino(acyl)-P)1 (Man)4 (EtN)1 (P)1 <=> (GlcN)1 (Ino(acyl)-P)1 (Man)4 (EtN)2 (P)2. Phosphatidylethanolamine + G00140 <=> 1,2-Diacyl-sn-glycerol + G00141 (R05923, EC 2.7.-.-). Catalysed by GPI ethanolamine phosphate transferase 3 subunit O: LINJ_24_0330.
* 2-Polyprenyl-6-methoxy-1,4-benzoquinone <=> 2-Polyprenyl-3-methyl-6-methoxy-1,4-benzoquinone. 2-Polyprenyl-6-methoxy-1,4-benzoquinone + S-Adenosyl-L-methionine <=> 2-Polyprenyl-3-methyl-6-methoxy-1,4-benzoquinone + S-Adenosyl-L-homocysteine (R08774). Catalysed by 2-methoxy-6-polyprenyl-1,4-benzoquinol methylase: LINJ_36_5590.
* 2-Polyprenyl-3-methyl-6-methoxy-1,4-benzoquinone <=> 2-Polyprenyl-3-methyl-5-hydroxy-6-methoxy-1,4-benzoquinone. 2-Polyprenyl-3-methyl-6-methoxy-1,4-benzoquinone + Reduced acceptor + Oxygen <=> 2-Polyprenyl-3-methyl-5-hydroxy-6-methoxy-1,4-benzoquinone + Acceptor + H2O (R08775, EC 1.14.13.-). Catalysed by 3-demethoxyubiquinol 3-hydroxylase: LINJ_29_2460.
* L-Homocysteine <=> L-Methionine. S-Methyl-L-methionine + L-Homocysteine <=> 2 L-Methionine (R11063, EC 2.1.1.10). Catalysed by homocysteine S-methyltransferase: LINJ_36_6570.
* Sucrose <=> D-Glucose + D-Fructose. Sucrose + H2O <=> D-Fructose + D-Glucose (R00801, EC 3.2.1.26). Catalysed by beta-fructofuranosidase: LINJ_23_1060, LINJ_23_1070, LINJ_27_2290.
* D-Glucuronolactone <=> D-Glucarate. D-Glucuronolactone + NAD+ + 2 H2O <=> D-Glucarate + NADH + H+ (R02957, EC 1.2.1.3). Catalysed by aldehyde dehydrogenase (NAD+): ALDH2.
* Indole-3-acetaldehyde <=> Indole-3-acetate. Indole-3-acetaldehyde + NAD+ + H2O <=> Indole-3-acetate + NADH + H+ (R02678, EC 1.2.1.3). Catalysed by aldehyde dehydrogenase (NAD+): ALDH2.
* L-Formylkynurenine <=> Formylanthranilate. L-Formylkynurenine + H2O <=> Formylanthranilate + L-Alanine (R03936, EC 3.7.1.3). Catalysed by kynureninase: LINJ_26_2250.
* Anthranilate <=> L-Kynurenine. L-Kynurenine + H2O <=> Anthranilate + L-Alanine (R00987, EC 3.7.1.3). Catalysed by kynureninase: LINJ_26_2250.
* L-Kynurenine <=> 4-(2-Aminophenyl)-2,4-dioxobutanoate. L-Kynurenine + 2-Oxoglutarate <=> 4-(2-Aminophenyl)-2,4-dioxobutanoate + L-Glutamate (R01956, EC 2.6.1.7). Catalysed by kynurenine---oxoglutarate transaminase / cysteine-S-conjugate beta-lyase / glutamine---phenylpyruvate transaminase: LINJ_33_1410.
* Nicotinate D-ribonucleotide <=> Nicotinate. Nicotinate D-ribonucleotide + Diphosphate + ADP + Orthophosphate <=> Nicotinate + 5-Phospho-alpha-D-ribose 1-diphosphate + ATP + H2O + H+ (R01724, EC 6.3.4.21). Catalysed by nicotinate phosphoribosyltransferase: LINJ_33_1010.
* NAD+ <=> NADP+. ATP + NAD+ <=> ADP + NADP+ (R00104, EC 2.7.1.23). Catalysed by NAD+ kinase: LINJ_06_0480.
* NAD+ <=> Nicotinamide. NAD+ + Histone N6-acetyl-L-lysine + H2O <=> Nicotinamide + Histone-L-lysine + O-Acetyl-ADP-ribose + H+ (R10633, EC 2.3.1.286). Catalysed by NAD-dependent protein deacetylase SIR2: SIR2RP1 (LINJ_26_0200); NAD-dependent protein deacetylase/lipoamidase sirtuin 4: LINJ_23_1450; NAD-dependent protein deacetylase/lipoamidase: LINJ_34_1900.
* NAD+ <=> Nicotinamide. NAD+ + Protein N6-acetyl-L-lysine + H2O <=> Nicotinamide + Protein lysine + O-Acetyl-ADP-ribose + H+ (R10634, EC 2.3.1.286). Catalysed by NAD-dependent protein deacetylase SIR2: SIR2RP1; NAD-dependent protein deacetylase/lipoamidase sirtuin 4: LINJ_23_1450; NAD-dependent protein deacetylase/lipoamidase: LINJ_34_1900.
* dGDP <=> dGTP. dGTP + Pyruvate <=> dGDP + Phosphoenolpyruvate (R01858, EC 2.7.1.40). Catalysed by pyruvate kinase: LINJ_35_0030.
* dGDP <=> dGMP. ATP + dGMP <=> ADP + dGDP (R02090, EC 2.7.4.8). Catalysed by guanylate kinase: LINJ_33_1150, LINJ_36_2390.
* dCDP <=> dCMP. ATP + dCMP <=> ADP + dCDP (R01665, EC 2.7.4.14). Catalysed by UMP-CMP kinase 2, mitochondrial: LINJ_01_0090.
* Links Enzyme N6-(lipoyl)lysine + 4-Methyl-2-oxopentanoate and [Dihydrolipoyllysine-residue (2-methylpropanoyl)transferase] S-(3-methylbutanoyl)dihydrolipoyllysine. 4-Methyl-2-oxopentanoate + Enzyme N6-(lipoyl)lysine <=> [Dihydrolipoyllysine-residue (2-methylpropanoyl)transferase] S-(3-methylbutanoyl)dihydrolipoyllysine + CO2 (R01702, EC 1.2.4.4). Catalysed by 2-oxoisovalerate dehydrogenase E1 component subunit alpha: LINJ_21_1670; 2-oxoisovalerate dehydrogenase E1 component subunit beta: LINJ_35_0050.
* Ascorbate <=> Dehydroascorbate. Ascorbate + Hydrogen peroxide <=> Dehydroascorbate + 2 H2O (R00644, EC 1.11.1.11). Catalysed by L-ascorbate peroxidase: APX (LINJ_34_0070).
* Ascorbate <=> Monodehydroascorbate. 2 Ascorbate + Hydrogen peroxide <=> 2 Monodehydroascorbate + 2 H2O (R09540, EC 1.11.1.11). Catalysed by L-ascorbate peroxidase: APX.
* Pyridoxamine phosphate <=> Pyridoxamine. ATP + Pyridoxamine <=> ADP + Pyridoxamine phosphate (R02493, EC 2.7.1.35). Catalysed by pyridoxine kinase: LINJ_30_1310.
* O-Phospho-L-serine <=> L-Cysteine. O-Phospho-L-serine + Hydrogen sulfide <=> L-Cysteine + Orthophosphate (R07274, EC 2.5.1.47). Catalysed by cysteine synthase: LINJ_36_3750.
* Estrone <=> Estradiol-17beta. Estradiol-17beta + NAD+ <=> Estrone + NADH + H+ (R02352, EC 1.1.1.62). Catalysed by 17beta-estradiol 17-dehydrogenase / very-long-chain 3-oxoacyl-CoA reductase: LINJ_34_0010.
* Estriol <=> 16alpha-Hydroxyestrone. Estriol + NAD+ <=> 16alpha-Hydroxyestrone + NADH + H+ (R04681, EC 1.1.1.62). Catalysed by 17beta-estradiol 17-dehydrogenase / very-long-chain 3-oxoacyl-CoA reductase: LINJ_34_0010.
* Estriol <=> 16alpha-Hydroxyestrone. Estriol + NADP+ <=> 16alpha-Hydroxyestrone + NADPH + H+ (R04682, EC 1.1.1.62). Catalysed by 17beta-estradiol 17-dehydrogenase / very-long-chain 3-oxoacyl-CoA reductase: LINJ_34_0010.
* Estrone <=> Estradiol-17beta. Estradiol-17beta + NADP+ <=> Estrone + NADPH + H+ (R02353, EC 1.1.1.62). Catalysed by 17beta-estradiol 17-dehydrogenase / very-long-chain 3-oxoacyl-CoA reductase: LINJ_34_0010.
* Thymidine <=> dTMP. ATP + Thymidine <=> ADP + dTMP (R01567, EC 2.7.1.21). Catalysed by thymidine kinase: LINJ_21_1450.
* Thymidine <=> dTMP. dTMP + H2O <=> Thymidine + Orthophosphate (R01569, EC 3.1.3.89). Catalysed by 5'-deoxynucleotidase: LINJ_35_4170.
* 3-Oxopimeloyl-CoA <=> Glutaryl-CoA. 3-Oxopimeloyl-CoA + CoA <=> Glutaryl-CoA + Acetyl-CoA (R05586, EC 2.3.1.16). Catalysed by acetyl-CoA acyltransferase: LINJ_23_0860, LINJ_31_1660.
* Biotin <=> Biotinyl-5'-AMP. ATP + Biotin <=> Diphosphate + Biotinyl-5'-AMP (R01074, EC 6.3.4.15). Catalysed by BirA family transcriptional regulator, biotin operon repressor / biotin---[acetyl-CoA-carboxylase] ligase: LINJ_31_1070.
* Biotinyl-5'-AMP <=> Holo-[carboxylase]. Biotinyl-5'-AMP + Apo-[carboxylase] <=> AMP + Holo-[carboxylase] (R05145, EC 6.3.4.15). Catalysed by BirA family transcriptional regulator, biotin operon repressor / biotin---[acetyl-CoA-carboxylase] ligase: LINJ_31_1070.
* HCO3- <=> CO2. HCO3- + H+ <=> CO2 + H2O (R10092, EC 4.2.1.1). Catalysed by carbonic anhydrase: LINJ_06_0630.
* 7,8-Dihydrobiopterin <=> Biopterin. 7,8-Dihydrobiopterin + NADP+ <=> Biopterin + NADPH + H+ (R12644, EC 1.5.1.33). Catalysed by pteridine reductase: PTR1 (LINJ_23_0310).
* Tetrahydrobiopterin <=> Biopterin. Tetrahydrobiopterin + 2 NADP+ <=> Biopterin + 2 NADPH + 2 H+ (R01812, EC 1.5.1.33). Catalysed by pteridine reductase: PTR1.
* Tetrahydrobiopterin <=> 4a-Hydroxytetrahydrobiopterin. L-Phenylalanine + Tetrahydrobiopterin + Oxygen <=> L-Tyrosine + 4a-Hydroxytetrahydrobiopterin (R07211, EC 1.14.16.1). Catalysed by phenylalanine-4-hydroxylase: PAH.
* 4a-Hydroxytetrahydrobiopterin <=> Dihydrobiopterin. 4a-Hydroxytetrahydrobiopterin <=> Dihydrobiopterin + H2O (R04734, EC 4.2.1.96). Catalysed by 4a-hydroxytetrahydrobiopterin dehydratase: LINJ_11_0220.
* Tetrahydrobiopterin <=> 7,8-Dihydrobiopterin. Tetrahydrobiopterin + NADP+ <=> 7,8-Dihydrobiopterin + NADPH + H+ (R11765, EC 1.5.1.33). Catalysed by pteridine reductase: PTR1.
* Very-long-chain acyl-CoA <=> Very-long-chain trans-2,3-dehydroacyl-CoA. Very-long-chain acyl-CoA + NADP+ <=> Very-long-chain trans-2,3-dehydroacyl-CoA + NADPH + H+ (R10828, EC 1.3.1.93). Catalysed by very-long-chain enoyl-CoA reductase: LINJ_25_1850.
* Sphinganine 1-phosphate <=> Ethanolamine phosphate. Sphinganine 1-phosphate <=> Ethanolamine phosphate + Hexadecanal (R02464, EC 4.1.2.27). Catalysed by sphinganine-1-phosphate aldolase: SPL.
* Sphinganine <=> Sphinganine 1-phosphate. Sphinganine 1-phosphate + H2O <=> Sphinganine + Orthophosphate (R06520, EC 3.1.3.4). Catalysed by phospholipid phosphatase: LINJ_18_0440.
* Sphingosine <=> Sphingosine 1-phosphate. Sphingosine 1-phosphate + H2O <=> Sphingosine + Orthophosphate (R06521, EC 3.1.3.4). Catalysed by phospholipid phosphatase: LINJ_18_0440.
* N-Acylsphingosine <=> Ceramide 1-phosphate. Ceramide 1-phosphate + H2O <=> N-Acylsphingosine + Orthophosphate (R06522, EC 3.1.3.4). Catalysed by phospholipid phosphatase: LINJ_18_0440.
* N-Acylsphingosine <=> Sphingomyelin. N-Acylsphingosine + Phosphatidylcholine <=> Sphingomyelin + 1,2-Diacyl-sn-glycerol (R08969, EC 2.7.8.27). Catalysed by sphingomyelin synthase / ceramide phosphoethanolamine synthase / phosphatidylethanolamine phospholipase C: LINJ_35_5030.
* L-Ribulose 5-phosphate <=> L-Ribulose. ATP + L-Ribulose <=> ADP + L-Ribulose 5-phosphate (R02439, EC 2.7.1.16). Catalysed by L-ribulokinase: LINJ_36_0060.
* 5-Oxoproline <=> L-Glutamate. ATP + 5-Oxoproline + 2 H2O <=> ADP + Orthophosphate + L-Glutamate (R00251, EC 3.5.2.9). Catalysed by 5-oxoprolinase (ATP-hydrolysing): LINJ_18_1050.
* Propanoate <=> Propanoyl-CoA. ATP + Propanoate + CoA <=> AMP + Diphosphate + Propanoyl-CoA (R00925, EC 6.2.1.1). Catalysed by acetyl-CoA synthetase: LINJ_23_0580, LINJ_23_0880.
* D-Tagatose 6-phosphate <=> D-Tagatose 1,6-bisphosphate. D-Tagatose 6-phosphate + ATP <=> D-Tagatose 1,6-bisphosphate + ADP (R03236, EC 2.7.1.11). Catalysed by 6-phosphofructokinase 1: LINJ_29_2620.
